One subsystem of Model Exported from COBRA Toolbox (emilpaulitz/PCM), a genome-scale metabolic model of Arabidopsis thaliana: 5 reactions and 4 genes.

1. violaxanthin-neoxanthin isomerase (epoxide-opening), EC 5.3.99.9
   Violaxanthin ⇌ neoxanthin  (chloroplast)
   Rhea 10128, 10129; KEGG R06948; MetaNetX MNXR145778

2. rxn04758, EC 1.14.15.24
   neoxanthin ⇌ 9'-cis-Neoxanthin  (chloroplast)
   Genes: lcl_JAMSHJ010000001.1_prot_KAI5444168.1_3844 or lcl_JAMSHJ010000006.1_prot_KAI5400370.1_7723
   KEGG R06949; MetaNetX MNXR110672

3. 9'-cis-Neoxanthin:9-cis-epoxycarotenoid dioxygenase, EC 1.13.11.51
   O2, oxygen + 9'-cis-Neoxanthin ⇌ Xanthoxin + C25-Allenic-apo-aldehyde  (chloroplast)
   Genes: KIW84_010104 or KIW84_072050
   Rhea 19677, 19678; KEGG R06952; MetaNetX MNXR110675

4. Xanthoxin transporter, precursor for ABA production
   Xanthoxin [chloroplast] → Xanthoxin [cytosol]
   Note: 10.1073/pnas.2502160122

Boundary reactions, chloroplast, leaves the system: C25-Allenic-apo-aldehyde.

Genes: lcl_JAMSHJ010000001.1_prot_KAI5444168.1_3844, lcl_JAMSHJ010000006.1_prot_KAI5400370.1_7723, KIW84_010104, KIW84_072050

Subsystem: ABA precursors